AGORA2 Haemophilus influenzae R2866: Urea cycle
Organism: Haemophilus influenzae R2866
6 reactions and 2 genes.
Reactions are grouped by the subsystem they have in other AGORA2 strains.

1. Arginase, EC 3.5.3.1
   L-arginine + H2O => Ornithine + Urea  (cytoplasm)

2. ornithine carbamoyltransferase, EC 2.1.3.3
   Carbamoyl phosphate + Ornithine <=> L-citrulline + H+ + phosphate  (cytoplasm)
   Genes: 262728.5.1874_21.peg

3. Ornithine Decarboxylase, EC 4.1.1.17
   H+ + Ornithine => CO2 + Putrescine  (cytoplasm)
   Genes: R2866_RS09435

4. Spermidine Synthase, EC 2.5.1.16
   S-Adenosylmethioninamine + Putrescine => 5-Methylthioadenosine + H+ + Spermidine  (cytoplasm)

5. Ornithine transaminase, reversible
   2-Oxoglutarate + Ornithine <=> L-Glutamate 5-semialdehyde + L-glutamate  (cytoplasm)

6. L-Glutamate 5-Semialdehyde Dehydratase (Spontaneous)
   L-Glutamate 5-semialdehyde => 1-Pyrroline-5-carboxylate + H2O + H+  (cytoplasm)